One subsystem of AGORA2 Prevotella veroralis DSM 19559, a genome-scale metabolic model of Prevotella veroralis DSM 19559, version 2.01: 116 reactions and 9 genes.
Reactions are grouped by the subsystem they have in other AGORA2 strains.

- 2-methylpropionyl-ACP,isobutyryl-ACP + H+ + Malonyl-[acyl-carrier protein] → 4-methyl-3-oxo-pentanoyl-ACP + acyl carrier protein + CO2 in the cytoplasm. 2-methylpropionyl-ACPmalonyl-[acyl-carrier-protein] C-acyltransferase (decarboxylating) (EC 2.3.1.41), encoded by g.29670.CDS.1586 and g.29670.CDS.195.
- 4-methyl-3-oxo-pentanoyl-ACP + H+ + NADPH ⇌ 4-methyl-3-hydroxy-pentanoyl-ACP + NADP+ in the cytoplasm. 4-methyl-3-oxo-pentanoyl-ACPNADP+ oxidoreductase (EC 1.1.1.100), encoded by g.29670.CDS.1273.
- 4-methyl-3-hydroxy-pentanoyl-ACP → 4-methyl-trans-pent-2-enoyl-ACP + H2O in the cytoplasm. 4-methyl-3-hydroxy-pentanoyl-ACP hydro-lyase (EC 4.2.1.59), encoded by g.29670.CDS.64.
- 4-methyl-trans-pent-2-enoyl-ACP + H+ + NADH → 4-methyl-pentanoyl-ACP + NAD+ in the cytoplasm. 4-methyl-trans-pent-2-enoyl-ACPNAD+ oxidoreductase (A-specific) (EC 1.3.1.9), encoded by g.29670.CDS.661.
- 4-methyl-pentanoyl-ACP + H+ + Malonyl-[acyl-carrier protein] → 6-methyl-3-oxo-heptanoyl-ACP + acyl carrier protein + CO2 in the cytoplasm. 4-methyl-pentanoyl-ACPmalonyl-[acyl-carrier-protein] C-acyltransferase (decarboxylating) (EC 2.3.1.41), encoded by g.29670.CDS.1586 and g.29670.CDS.195.
- 6-methyl-3-oxo-heptanoyl-ACP + H+ + NADPH ⇌ 6-methyl-3-hydroxy-heptanoyl-ACP + NADP+ in the cytoplasm. 6-methyl-3-oxo-heptanoyl-ACPNADP+ oxidoreductase (EC 1.1.1.100), encoded by g.29670.CDS.1273.
- 6-methyl-3-hydroxy-heptanoyl-ACP → 6-methyl-trans-hept-2-enoyl-ACP + H2O in the cytoplasm. 6-methyl-3-hydroxy-heptanoyl-ACP hydro-lyase (EC 4.2.1.59), encoded by g.29670.CDS.64.
- 6-methyl-trans-hept-2-enoyl-ACP + H+ + NADH → 6-methyl-heptanoyl-ACP + NAD+ in the cytoplasm. 6-methyl-trans-hept-2-enoyl-ACPNAD+ oxidoreductase (A-specific) (EC 1.3.1.9), encoded by g.29670.CDS.661.
- 6-methyl-heptanoyl-ACP + H+ + Malonyl-[acyl-carrier protein] → 8-methyl-3-oxo-nonanoyl-ACP + acyl carrier protein + CO2 in the cytoplasm. 6-methyl-heptanoyl-ACPmalonyl-[acyl-carrier-protein] C-acyltransferase (decarboxylating) (EC 2.3.1.41), encoded by g.29670.CDS.195 and g.29670.CDS.1586.
- 8-methyl-3-oxo-nonanoyl-ACP + H+ + NADPH ⇌ 8-methyl-3-hydroxy-nonanoyl-ACP + NADP+ in the cytoplasm. 8-methyl-3-oxo-nonanoyl-ACPNADP+ oxidoreductase (EC 1.1.1.100), encoded by g.29670.CDS.1273.
- 8-methyl-3-hydroxy-nonanoyl-ACP → 8-methyl-trans-non-2-enoyl-ACP + H2O in the cytoplasm. 8-methyl-3-hydroxy-nonanoyl-ACP hydro-lyase (EC 4.2.1.59), encoded by g.29670.CDS.64.
- 8-methyl-trans-non-2-enoyl-ACP + H+ + NADH → 8-methyl-nonanoyl-ACP + NAD+ in the cytoplasm. 8-methyl-trans-non-2-enoyl-ACPNAD+ oxidoreductase (A-specific) (EC 1.3.1.9), encoded by g.29670.CDS.661.
- 8-methyl-nonanoyl-ACP + H+ + Malonyl-[acyl-carrier protein] → 10-methyl-3-oxo-undecanoyl-ACP + acyl carrier protein + CO2 in the cytoplasm. 8-methyl-nonanoyl-ACPmalonyl-[acyl-carrier-protein] C-acyltransferase (decarboxylating) (EC 2.3.1.41), encoded by g.29670.CDS.195 and g.29670.CDS.1586.
- 10-methyl-3-oxo-undecanoyl-ACP + H+ + NADPH ⇌ 10-methyl-3-hydroxy-undecanoyl-ACP + NADP+ in the cytoplasm. 10-methyl-3-oxo-undecanoyl-ACPNADP+ oxidoreductase (EC 1.1.1.100), encoded by g.29670.CDS.1273.
- 10-methyl-3-hydroxy-undecanoyl-ACP → 10-methyl-trans-undec-2-enoyl-ACP + H2O in the cytoplasm. 10-methyl-3-hydroxy-undecanoyl-ACP hydro-lyase (EC 4.2.1.59), encoded by g.29670.CDS.64.
- 10-methyl-trans-undec-2-enoyl-ACP + H+ + NADH → 10-methyl-undecanoyl-ACP + NAD+ in the cytoplasm. 10-methyl-trans-undec-2-enoyl-ACPNAD+ oxidoreductase (A-specific) (EC 1.3.1.9), encoded by g.29670.CDS.661.
- 10-methyl-undecanoyl-ACP + H+ + Malonyl-[acyl-carrier protein] → 12-methyl-3-oxo-tridecanoyl-ACP + acyl carrier protein + CO2 in the cytoplasm. 10-methyl-undecanoyl-ACPmalonyl-[acyl-carrier-protein] C-acyltransferase (decarboxylating) (EC 2.3.1.41), encoded by g.29670.CDS.1586 and g.29670.CDS.195.
- 12-methyl-3-oxo-tridecanoyl-ACP + H+ + NADPH ⇌ 12-methyl-3-hydroxy-tridecanoyl-ACP + NADP+ in the cytoplasm. 12-methyl-3-oxo-tridecanoyl-ACPNADP+ oxidoreductase (EC 1.1.1.100), encoded by g.29670.CDS.1273.
- 12-methyl-3-hydroxy-tridecanoyl-ACP → 12-methyl-trans-tridec-2-enoyl-ACP + H2O in the cytoplasm. 12-methyl-3-hydroxy-tridecanoyl-ACP hydro-lyase (EC 4.2.1.59), encoded by g.29670.CDS.64.
- 12-methyl-trans-tridec-2-enoyl-ACP + H+ + NADH → 12-methyl-tridecanoyl-ACP + NAD+ in the cytoplasm. 12-methyl-trans-tridec-2-enoyl-ACPNAD+ oxidoreductase (A-specific) (EC 1.3.1.9), encoded by g.29670.CDS.661.
- 12-methyl-tridecanoyl-ACP + H+ + Malonyl-[acyl-carrier protein] → 14-methyl-3-oxo-pentadecanoyl-ACP + acyl carrier protein + CO2 in the cytoplasm. 12-methyl-tridecanoyl-ACPmalonyl-[acyl-carrier-protein] C-acyltransferase (decarboxylating) (EC 2.3.1.41), encoded by g.29670.CDS.195 and g.29670.CDS.1586.
- 14-methyl-3-oxo-pentadecanoyl-ACP + H+ + NADPH ⇌ 14-methyl-3-hydroxy-pentadecanoyl-ACP + NADP+ in the cytoplasm. 14-methyl-3-oxo-pentadecanoyl-ACPNADP+ oxidoreductase (EC 1.1.1.100), encoded by g.29670.CDS.1273.
- 14-methyl-3-hydroxy-pentadecanoyl-ACP → 14-methyl-trans-pentadec-2-enoyl-ACP + H2O in the cytoplasm. 14-methyl-3-hydroxy-pentadecanoyl-ACP hydro-lyase (EC 4.2.1.59), encoded by g.29670.CDS.64.
- 14-methyl-trans-pentadec-2-enoyl-ACP + H+ + NADH → 14-methyl-pentadecanoyl-ACP + NAD+ in the cytoplasm. 14-methyl-trans-pentadec-2-enoyl-ACPNAD+ oxidoreductase (A-specific) (EC 1.3.1.9), encoded by g.29670.CDS.661.
- 3-methylbutanoyl-ACP,isovaleryl-ACP + H+ + Malonyl-[acyl-carrier protein] → 5-methyl-3-oxo-hexanoyl-ACP + acyl carrier protein + CO2 in the cytoplasm. 3-methylbutanoyl-ACPmalonyl-[acyl-carrier-protein] C-acyltransferase (decarboxylating) (EC 2.3.1.41), encoded by g.29670.CDS.1586 and g.29670.CDS.195.
- 5-methyl-3-oxo-hexanoyl-ACP + H+ + NADPH ⇌ 5-methyl-3-hydroxy-hexanoyl-ACP + NADP+ in the cytoplasm. 5-methyl-3-oxo-hexanoyl-ACPNADP+ oxidoreductase (EC 1.1.1.100), encoded by g.29670.CDS.1273.
- 5-methyl-3-hydroxy-hexanoyl-ACP → 5-methyl-trans-hex-2-enoyl-ACP + H2O in the cytoplasm. 5-methyl-3-hydroxy-hexanoyl-ACP hydro-lyase (EC 4.2.1.59), encoded by g.29670.CDS.64.
- 5-methyl-trans-hex-2-enoyl-ACP + H+ + NADH → 5-methyl-hexanoyl-ACP + NAD+ in the cytoplasm. 5-methyl-trans-hex-2-enoyl-ACPNAD+ oxidoreductase (A-specific) (EC 1.3.1.9), encoded by g.29670.CDS.661.
- 5-methyl-hexanoyl-ACP + H+ + Malonyl-[acyl-carrier protein] → 7-methyl-3-oxo-octanoyl-ACP + acyl carrier protein + CO2 in the cytoplasm. 5-methyl-hexanoyl-ACPmalonyl-[acyl-carrier-protein] C-acyltransferase (decarboxylating) (EC 2.3.1.41), encoded by g.29670.CDS.1586 and g.29670.CDS.195.
- 7-methyl-3-oxo-octanoyl-ACP + H+ + NADPH ⇌ 7-methyl-3-hydroxy-octanoyl-ACP + NADP+ in the cytoplasm. 7-methyl-3-oxo-octanoyl-ACPNADP+ oxidoreductase (EC 1.1.1.100), encoded by g.29670.CDS.1273.
- 7-methyl-3-hydroxy-octanoyl-ACP → 7-methyl-trans-oct-2-enoyl-ACP + H2O in the cytoplasm. 7-methyl-3-hydroxy-octanoyl-ACP hydro-lyase (EC 4.2.1.59), encoded by g.29670.CDS.64.
- 7-methyl-trans-oct-2-enoyl-ACP + H+ + NADH → 7-methyl-octanoyl-ACP + NAD+ in the cytoplasm. 7-methyl-trans-oct-2-enoyl-ACPNAD+ oxidoreductase (A-specific) (EC 1.3.1.9), encoded by g.29670.CDS.661.
- 7-methyl-octanoyl-ACP + H+ + Malonyl-[acyl-carrier protein] → 9-methyl-3-oxo-decanoyl-ACP + acyl carrier protein + CO2 in the cytoplasm. 7-methyl-octanoyl-ACPmalonyl-[acyl-carrier-protein] C-acyltransferase (decarboxylating) (EC 2.3.1.41), encoded by g.29670.CDS.1586 and g.29670.CDS.195.
- 9-methyl-3-oxo-decanoyl-ACP + H+ + NADPH ⇌ 9-methyl-3-hydroxy-decanoyl-ACP + NADP+ in the cytoplasm. 9-methyl-3-oxo-decanoyl-ACPNADP+ oxidoreductase (EC 1.1.1.100), encoded by g.29670.CDS.1273.
- 9-methyl-3-hydroxy-decanoyl-ACP → 9-methyl-trans-dec-2-enoyl-ACP + H2O in the cytoplasm. 9-methyl-3-hydroxy-decanoyl-ACP hydro-lyase (EC 4.2.1.59), encoded by g.29670.CDS.64.
- 9-methyl-trans-dec-2-enoyl-ACP + H+ + NADH → 9-methyl-decanoyl-ACP + NAD+ in the cytoplasm. 9-methyl-trans-dec-2-enoyl-ACPNAD+ oxidoreductase (A-specific) (EC 1.3.1.9), encoded by g.29670.CDS.661.
- 9-methyl-decanoyl-ACP + H+ + Malonyl-[acyl-carrier protein] → 11-methyl-3-oxo-dodecanoyl-ACP + acyl carrier protein + CO2 in the cytoplasm. 9-methyl-decanoyl-ACPmalonyl-[acyl-carrier-protein] C-acyltransferase (decarboxylating) (EC 2.3.1.41), encoded by g.29670.CDS.1586 and g.29670.CDS.195.
- 11-methyl-3-oxo-dodecanoyl-ACP + H+ + NADPH ⇌ 11-methyl-3-hydroxy-dodecanoyl-ACP + NADP+ in the cytoplasm. 11-methyl-3-oxo-dodecanoyl-ACPNADP+ oxidoreductase (EC 1.1.1.100), encoded by g.29670.CDS.1273.
- 11-methyl-3-hydroxy-dodecanoyl-ACP → 11-methyl-trans-dodec-2-enoyl-ACP + H2O in the cytoplasm. 11-methyl-3-hydroxy-dodecanoyl-ACP hydro-lyase (EC 4.2.1.59), encoded by g.29670.CDS.64.
- 11-methyl-trans-dodec-2-enoyl-ACP + H+ + NADH → 11-methyl-dodecanoyl-ACP + NAD+ in the cytoplasm. 11-methyl-trans-dodec-2-enoyl-ACPNAD+ oxidoreductase (A-specific) (EC 1.3.1.9), encoded by g.29670.CDS.661.
- 11-methyl-dodecanoyl-ACP + H+ + Malonyl-[acyl-carrier protein] → 13-methyl-3-oxo-tetra-decanoyl-ACP + acyl carrier protein + CO2 in the cytoplasm. 11-methyl-dodecanoyl-ACPmalonyl-[acyl-carrier-protein] C-acyltransferase (decarboxylating) (EC 2.3.1.41), encoded by g.29670.CDS.1586 and g.29670.CDS.195.
- 13-methyl-3-oxo-tetra-decanoyl-ACP + H+ + NADPH ⇌ 13-methyl-3-hydroxy-tetra-decanoyl-ACP + NADP+ in the cytoplasm. 13-methyl-3-oxo-tetra-decanoyl-ACPNADP+ oxidoreductase (EC 1.1.1.100), encoded by g.29670.CDS.1273.
- 13-methyl-3-hydroxy-tetra-decanoyl-ACP → 13-methyl-trans-tetra-dec-2-enoyl-ACP + H2O in the cytoplasm. 13-methyl-3-hydroxy-tetra-decanoyl-ACP hydro-lyase (EC 4.2.1.59), encoded by g.29670.CDS.64.
- 13-methyl-trans-tetra-dec-2-enoyl-ACP + H+ + NADH → 13-methyl-tetra-decanoyl-ACP + NAD+ in the cytoplasm. 13-methyl-trans-tetra-dec-2-enoyl-ACPNAD+ oxidoreductase (A-specific) (EC 1.3.1.9), encoded by g.29670.CDS.661.
- 13-methyl-tetra-decanoyl-ACP + H+ + Malonyl-[acyl-carrier protein] → 15-methyl-3-oxo-hexa-decanoyl-ACP + acyl carrier protein + CO2 in the cytoplasm. 13-methyl-tetra-decanoyl-ACPmalonyl-[acyl-carrier-protein] C-acyltransferase (decarboxylating) (EC 2.3.1.41), encoded by g.29670.CDS.195 and g.29670.CDS.1586.
- 15-methyl-3-oxo-hexa-decanoyl-ACP + H+ + NADPH ⇌ 15-methyl-3-hydroxy-hexa-decanoyl-ACP + NADP+ in the cytoplasm. 15-methyl-3-oxo-hexa-decanoyl-ACPNADP+ oxidoreductase (EC 1.1.1.100), encoded by g.29670.CDS.1273.
- 15-methyl-3-hydroxy-hexa-decanoyl-ACP → 15-methyl-trans-hexa-dec-2-enoyl-ACP + H2O in the cytoplasm. 15-methyl-3-hydroxy-hexa-decanoyl-ACP hydro-lyase (EC 4.2.1.59), encoded by g.29670.CDS.64.
- 15-methyl-trans-hexa-dec-2-enoyl-ACP + H+ + NADH → 15-methyl-hexa-decanoyl-ACP + NAD+ in the cytoplasm. 15-methyl-trans-hexa-dec-2-enoyl-ACPNAD+ oxidoreductase (A-specific) (EC 1.3.1.9), encoded by g.29670.CDS.661.
- 2-methylbutanoyl-ACP,2-methylbutyryl-ACP + H+ + Malonyl-[acyl-carrier protein] → 4-methyl-3-oxo-hexanoyl-ACP + acyl carrier protein + CO2 in the cytoplasm. 4-methyl-3-oxo-hexanoyl-ACPmalonyl-[acyl-carrier-protein] C-acyltransferase (decarboxylating) (EC 2.3.1.41), encoded by g.29670.CDS.195 and g.29670.CDS.1586.
- 4-methyl-3-oxo-hexanoyl-ACP + H+ + NADPH ⇌ 4-methyl-3-hydroxy-hexanoyl-ACP + NADP+ in the cytoplasm. 4-methyl-3-oxo-hexanoyl-ACPNADP+ oxidoreductase (EC 1.1.1.100), encoded by g.29670.CDS.1273.
- 4-methyl-3-hydroxy-hexanoyl-ACP → 4-methyl-trans-hex-2-enoyl-ACP + H2O in the cytoplasm. 4-methyl-3-hydroxy-hexanoyl-ACP hydro-lyase (EC 4.2.1.59), encoded by g.29670.CDS.64.
- 4-methyl-trans-hex-2-enoyl-ACP + H+ + NADH → 4-methyl-hexanoyl-ACP + NAD+ in the cytoplasm. 4-methyl-trans-hex-2-enoyl-ACPNAD+ oxidoreductase (A-specific) (EC 1.3.1.9), encoded by g.29670.CDS.661.
- 4-methyl-hexanoyl-ACP + H+ + Malonyl-[acyl-carrier protein] → 6-methyl-3-oxo-octanoyl-ACP + acyl carrier protein + CO2 in the cytoplasm. 4-methyl-hexanoyl-ACPmalonyl-[acyl-carrier-protein] C-acyltransferase (decarboxylating) (EC 2.3.1.41), encoded by g.29670.CDS.1586 and g.29670.CDS.195.
- 6-methyl-3-oxo-octanoyl-ACP + H+ + NADPH ⇌ 6-methyl-3-hydroxy-octanoyl-ACP + NADP+ in the cytoplasm. 6-methyl-3-oxo-octanoyl-ACPNADP+ oxidoreductase (EC 1.1.1.100), encoded by g.29670.CDS.1273.
- 6-methyl-3-hydroxy-octanoyl-ACP → 6-methyl-trans-oct-2-enoyl-ACP + H2O in the cytoplasm. 6-methyl-3-hydroxy-octanoyl-ACP hydro-lyase (EC 4.2.1.59), encoded by g.29670.CDS.64.
- 6-methyl-trans-oct-2-enoyl-ACP + H+ + NADH → 6-methyl-octanoyl-ACP + NAD+ in the cytoplasm. 6-methyl-trans-oct-2-enoyl-ACPNAD+ oxidoreductase (A-specific) (EC 1.3.1.9), encoded by g.29670.CDS.661.
- 6-methyl-octanoyl-ACP + H+ + Malonyl-[acyl-carrier protein] → 8-methyl-3-oxo-decanoyl-ACP + acyl carrier protein + CO2 in the cytoplasm. 6-methyl-octanoyl-ACPmalonyl-[acyl-carrier-protein] C-acyltransferase (decarboxylating) (EC 2.3.1.41), encoded by g.29670.CDS.195 and g.29670.CDS.1586.
- 8-methyl-3-oxo-decanoyl-ACP + H+ + NADPH ⇌ 8-methyl-3-hydroxy-decanoyl-ACP + NADP+ in the cytoplasm. 8-methyl-3-oxo-decanoyl-ACPNADP+ oxidoreductase (EC 1.1.1.100), encoded by g.29670.CDS.1273.
- 8-methyl-3-hydroxy-decanoyl-ACP → 8-methyl-trans-dec-2-enoyl-ACP + H2O in the cytoplasm. 8-methyl-3-hydroxy-decanoyl-ACP hydro-lyase (EC 4.2.1.59), encoded by g.29670.CDS.64.
- 8-methyl-trans-dec-2-enoyl-ACP + H+ + NADH → 8-methyl-decanoyl-ACP + NAD+ in the cytoplasm. 8-methyl-trans-dec-2-enoyl-ACPNAD+ oxidoreductase (A-specific) (EC 1.3.1.9), encoded by g.29670.CDS.661.
- 8-methyl-decanoyl-ACP + H+ + Malonyl-[acyl-carrier protein] → 10-methyl-3-oxo-dodecanoyl-ACP + acyl carrier protein + CO2 in the cytoplasm. 8-methyl-decanoyl-ACPmalonyl-[acyl-carrier-protein] C-acyltransferase (decarboxylating) (EC 2.3.1.41), encoded by g.29670.CDS.195 and g.29670.CDS.1586.
- 10-methyl-3-oxo-dodecanoyl-ACP + H+ + NADPH ⇌ 10-methyl-3-hydroxy-dodecanoyl-ACP + NADP+ in the cytoplasm. 10-methyl-3-oxo-dodecanoyl-ACPNADP+ oxidoreductase (EC 1.1.1.100), encoded by g.29670.CDS.1273.
- 10-methyl-3-hydroxy-dodecanoyl-ACP → 10-methyl-trans-dodec-2-enoyl-ACP + H2O in the cytoplasm. 10-methyl-3-hydroxy-dodecanoyl-ACP hydro-lyase (EC 4.2.1.59), encoded by g.29670.CDS.64.
- 10-methyl-trans-dodec-2-enoyl-ACP + H+ + NADH → 10-methyl-dodecanoyl-ACP + NAD+ in the cytoplasm. 10-methyl-trans-dodec-2-enoyl-ACPNAD+ oxidoreductase (A-specific) (EC 1.3.1.9), encoded by g.29670.CDS.661.
- 10-methyl-dodecanoyl-ACP + H+ + Malonyl-[acyl-carrier protein] → 12-methyl-3-oxo-tetra-decanoyl-ACP + acyl carrier protein + CO2 in the cytoplasm. 10-methyl-dodecanoyl-ACPmalonyl-[acyl-carrier-protein] C-acyltransferase (decarboxylating) (EC 2.3.1.41), encoded by g.29670.CDS.1586 and g.29670.CDS.195.
- 12-methyl-3-oxo-tetra-decanoyl-ACP + H+ + NADPH ⇌ 12-methyl-3-hydroxy-tetra-decanoyl-ACP + NADP+ in the cytoplasm. 12-methyl-3-oxo-tetra-decanoyl-ACPNADP+ oxidoreductase (EC 1.1.1.100), encoded by g.29670.CDS.1273.
- 12-methyl-3-hydroxy-tetra-decanoyl-ACP → 12-methyl-trans-tetra-dec-2-enoyl-ACP + H2O in the cytoplasm. 12-methyl-3-hydroxy-tetra-decanoyl-ACP hydro-lyase (EC 4.2.1.59), encoded by g.29670.CDS.64.
- 12-methyl-trans-tetra-dec-2-enoyl-ACP + H+ + NADH → 12-methyl-tetra-decanoyl-ACP + NAD+ in the cytoplasm. 12-methyl-trans-tetra-dec-2-enoyl-ACPNAD+ oxidoreductase (A-specific) (EC 1.3.1.9), encoded by g.29670.CDS.661.
- 12-methyl-tetra-decanoyl-ACP + H+ + Malonyl-[acyl-carrier protein] → 14-methyl-3-oxo-hexa-decanoyl-ACP + acyl carrier protein + CO2 in the cytoplasm. 12-methyl-tetra-decanoyl-ACPmalonyl-[acyl-carrier-protein] C-acyltransferase (decarboxylating) (EC 2.3.1.41), encoded by g.29670.CDS.195 and g.29670.CDS.1586.
- 14-methyl-3-oxo-hexa-decanoyl-ACP + H+ + NADPH ⇌ 14-methyl-3-hydroxy-hexa-decanoyl-ACP + NADP+ in the cytoplasm. 14-methyl-3-oxo-hexa-decanoyl-ACPNADP+ oxidoreductase (EC 1.1.1.100), encoded by g.29670.CDS.1273.
- 14-methyl-3-hydroxy-hexa-decanoyl-ACP → 14-methyl-trans-hexa-dec-2-enoyl-ACP + H2O in the cytoplasm. 14-methyl-3-hydroxy-hexa-decanoyl-ACP hydro-lyase (EC 4.2.1.59), encoded by g.29670.CDS.64.
- 14-methyl-trans-hexa-dec-2-enoyl-ACP + H+ + NADH → 14-methyl-hexa-decanoyl-ACP + NAD+ in the cytoplasm. 14-methyl-trans-hexa-dec-2-enoyl-ACPNAD+ oxidoreductase (A-specific) (EC 1.3.1.9), encoded by g.29670.CDS.661.
- H+ + NADH + trans-3-cis-5-dodecenoyl-[acyl-carrier protein] → cis-dodec-5-enoyl-[acyl-carrier protein] (n-C12:1) + NAD+ in the cytoplasm. enoyl-[acyl-carrier-protein] reductase (NADH) (n-C12:1) (EC 1.3.1.9), no gene assigned.
- ATP + CoA + tetradecanoate (n-C14:0) ⇌ AMP + Diphosphate + Tetradecanoyl-CoA (n-C14:0CoA) in the cytoplasm. fatty-acid--CoA ligase (tetradecanoate), encoded by g.29670.CDS.190 or g.29670.CDS.1640 or g.29670.CDS.1980 or g.29670.CDS.1681.
- ATP + CoA + Hexadecanoate (n-C16:0) → AMP + Palmitoyl-CoA (n-C16:0CoA) + Diphosphate in the cytoplasm. C160 Fatty Acid Activation (EC 6.2.1.3), encoded by g.29670.CDS.1640 or g.29670.CDS.190 or g.29670.CDS.1980 or g.29670.CDS.1681.
- ATP + CoA + Hexadecenoate (n-C16:1) ⇌ AMP + Hexadecenoyl-CoA (n-C16:1CoA) + Diphosphate in the cytoplasm. Fatty-Acid- Coenzyme A Ligase (Hexadecenoate), encoded by g.29670.CDS.190 or g.29670.CDS.1640 or g.29670.CDS.1980 or g.29670.CDS.1681.
- ATP + CoA + octadecanoate (n-C18:0) → AMP + Diphosphate + Stearoyl-CoA (n-C18:0CoA) in the cytoplasm. C180 Fatty Acid Activation (EC 6.2.1.3), encoded by g.29670.CDS.1681 or g.29670.CDS.1980 or g.29670.CDS.1640 or g.29670.CDS.190.
- ATP + CoA + octadecenoate (n-C18:1) → AMP + Octadecenoyl-CoA (n-C18:1CoA) + Diphosphate in the cytoplasm. C181 Fatty Acid Activation (EC 6.2.1.3), encoded by g.29670.CDS.1640 or g.29670.CDS.190 or g.29670.CDS.1980 or g.29670.CDS.1681.
- ATP + CoA + Fatty acid (Anteiso-C15:0) ⇌ fa4coa,Anteiso-C15:0 CoA Anteisopentadecanoyl-CoA + AMP + Diphosphate in the cytoplasm. fatty-acid--CoA ligase (ANTEISO15) (EC 6.2.1.3), encoded by g.29670.CDS.1640 or g.29670.CDS.190 or g.29670.CDS.1681 or g.29670.CDS.1980.
- ATP + CoA + Fatty acid (Anteiso-C17:0) ⇌ fa12coa,Anteiso-C17:0 CoA Anteisoheptadecanoyl-CoA + AMP + Diphosphate in the cytoplasm. fatty-acid--CoA ligase (ANTEISO17) (EC 6.2.1.3), encoded by g.29670.CDS.190 or g.29670.CDS.1640 or g.29670.CDS.1681 or g.29670.CDS.1980.
- ATP + CoA + Fatty acid (Iso-C14:0) ⇌ AMP + fa1coa,Iso-C14:0 CoA Isotetradecanoyl-CoA + Diphosphate in the cytoplasm. fatty-acid--CoA ligase (ISO14) (EC 6.2.1.3), encoded by g.29670.CDS.190 or g.29670.CDS.1640 or g.29670.CDS.1681 or g.29670.CDS.1980.
- ATP + CoA + Fatty acid (Iso-C15:0) ⇌ AMP + fa3coa,Iso-C15:0 CoA Isopentadecanoyl-CoA + Diphosphate in the cytoplasm. fatty-acid--CoA ligase (ISO15) (EC 6.2.1.3), encoded by g.29670.CDS.190 or g.29670.CDS.1640 or g.29670.CDS.1980 or g.29670.CDS.1681.
- ATP + CoA + Fatty acid (iso-C16:0) ⇌ AMP + fa6coa,Iso-C16:0 CoA Isohexadecanoyl-CoA + Diphosphate in the cytoplasm. fatty-acid--CoA ligase (ISO16) (EC 6.2.1.3), encoded by g.29670.CDS.1640 or g.29670.CDS.190 or g.29670.CDS.1681 or g.29670.CDS.1980.
- ATP + CoA + Fatty acid (Iso-C17:0) ⇌ AMP + fa11coa, Iso-C17:0 CoA Isoheptadecanoyl-CoA + Diphosphate in the cytoplasm. fatty-acid--CoA ligase (ISO17) (EC 6.2.1.3), encoded by g.29670.CDS.1980 or g.29670.CDS.1681 or g.29670.CDS.1640 or g.29670.CDS.190.
- Acetyl-ACP + H+ + Malonyl-[acyl-carrier protein] → acyl carrier protein + Acetoacetyl-ACP + CO2 in the cytoplasm. beta-ketoacyl-ACP synthase (EC 2.3.1.41), encoded by g.29670.CDS.1586 and g.29670.CDS.195.
- Acetoacetyl-ACP + H+ + NADPH ⇌ (3R)-3-Hydroxyacyl-[acyl-carrier protein] + NADP+ in the cytoplasm. 3-oxoacyl-[acyl-carrier-protein] reductase (n-C4:0) (EC 1.1.1.100), encoded by g.29670.CDS.1273.
- (3R)-3-Hydroxyacyl-[acyl-carrier protein] → But-2-enoyl-[acyl-carrier protein] + H2O in the cytoplasm. 3-hydroxyacyl-[acyl-carrier-protein] dehydratase (n-C4:0) (EC 4.2.1.59), encoded by g.29670.CDS.64.
- But-2-enoyl-[acyl-carrier protein] + H+ + NADH → Butyryl-ACP (n-C4:0ACP) + NAD+ in the cytoplasm. enoyl-[acyl-carrier-protein] reductase (NADH) (n-C4:0) (EC 1.3.1.9), encoded by g.29670.CDS.661.
- Butyryl-ACP (n-C4:0ACP) + H+ + Malonyl-[acyl-carrier protein] → 3-Oxohexanoyl-[acyl-carrier protein] + acyl carrier protein + CO2 in the cytoplasm. 3-oxoacyl-[acyl-carrier-protein] synthase (n-C6:0) (EC 2.3.1.41), encoded by g.29670.CDS.195 and g.29670.CDS.1586.
- 3-Oxohexanoyl-[acyl-carrier protein] + H+ + NADPH ⇌ (R)-3-Hydroxyhexanoyl-[acyl-carrier protein] + NADP+ in the cytoplasm. 3-oxoacyl-[acyl-carrier-protein] reductase (n-C6:0) (EC 1.1.1.100), encoded by g.29670.CDS.1273.
- (R)-3-Hydroxyhexanoyl-[acyl-carrier protein] → H2O + trans-Hex-2-enoyl-[acyl-carrier protein] in the cytoplasm. 3-hydroxyacyl-[acyl-carrier-protein] dehydratase (n-C6:0) (EC 4.2.1.59), encoded by g.29670.CDS.64.
- H+ + NADH + trans-Hex-2-enoyl-[acyl-carrier protein] → Hexanoyl-ACP (n-C6:0ACP) + NAD+ in the cytoplasm. enoyl-[acyl-carrier-protein] reductase (NADH) (n-C6:0) (EC 1.3.1.9), encoded by g.29670.CDS.661.
- H+ + Hexanoyl-ACP (n-C6:0ACP) + Malonyl-[acyl-carrier protein] → 3-Oxooctanoyl-[acyl-carrier protein] + acyl carrier protein + CO2 in the cytoplasm. 3-oxoacyl-[acyl-carrier-protein] synthase (n-C8:0) (EC 2.3.1.41), encoded by g.29670.CDS.1586 and g.29670.CDS.195.
- 3-Oxooctanoyl-[acyl-carrier protein] + H+ + NADPH ⇌ (R)-3-Hydroxyoctanoyl-[acyl-carrier protein] + NADP+ in the cytoplasm. 3-oxoacyl-[acyl-carrier-protein] reductase (n-C8:0) (EC 1.1.1.100), encoded by g.29670.CDS.1273.
- (R)-3-Hydroxyoctanoyl-[acyl-carrier protein] → H2O + trans-Oct-2-enoyl-[acyl-carrier protein] in the cytoplasm. 3-hydroxyacyl-[acyl-carrier-protein] dehydratase (n-C8:0) (EC 4.2.1.59), encoded by g.29670.CDS.64.
- H+ + NADH + trans-Oct-2-enoyl-[acyl-carrier protein] → NAD+ + Octanoyl-ACP (n-C8:0ACP) in the cytoplasm. enoyl-[acyl-carrier-protein] reductase (NADH) (n-C8:0) (EC 1.3.1.9), encoded by g.29670.CDS.661.
- H+ + Malonyl-[acyl-carrier protein] + Octanoyl-ACP (n-C8:0ACP) → 3-Oxodecanoyl-[acyl-carrier protein] + acyl carrier protein + CO2 in the cytoplasm. 3-oxoacyl-[acyl-carrier-protein] synthase (n-C10:0) (EC 2.3.1.41), encoded by g.29670.CDS.195 and g.29670.CDS.1586.
- 3-Oxodecanoyl-[acyl-carrier protein] + H+ + NADPH ⇌ (R)-3-Hydroxydecanoyl-[acyl-carrier protein] + NADP+ in the cytoplasm. 3-oxoacyl-[acyl-carrier-protein] reductase (n-C10:0) (EC 1.1.1.100), encoded by g.29670.CDS.1273.
- (R)-3-Hydroxydecanoyl-[acyl-carrier protein] → H2O + trans-Dec-2-enoyl-[acyl-carrier protein] in the cytoplasm. 3-hydroxyacyl-[acyl-carrier-protein] dehydratase (n-C10:0) (EC 4.2.1.59), encoded by g.29670.CDS.64.
- H+ + NADH + trans-Dec-2-enoyl-[acyl-carrier protein] → Decanoyl-ACP (n-C10:0ACP) + NAD+ in the cytoplasm. enoyl-[acyl-carrier-protein] reductase (NADH) (n-C10:0) (EC 1.3.1.9), encoded by g.29670.CDS.661.
- Decanoyl-ACP (n-C10:0ACP) + H+ + Malonyl-[acyl-carrier protein] → 3-Oxododecanoyl-[acyl-carrier protein] + acyl carrier protein + CO2 in the cytoplasm. 3-oxoacyl-[acyl-carrier-protein] synthase (n-C12:0) (EC 2.3.1.41), encoded by g.29670.CDS.1586 and g.29670.CDS.195.
- 3-Oxododecanoyl-[acyl-carrier protein] + H+ + NADPH ⇌ (R)-3-Hydroxydodecanoyl-[acyl-carrier protein] + NADP+ in the cytoplasm. 3-oxoacyl-[acyl-carrier-protein] reductase (n-C12:0) (EC 1.1.1.100), encoded by g.29670.CDS.1273.
- (R)-3-Hydroxydodecanoyl-[acyl-carrier protein] → H2O + trans-Dodec-2-enoyl-[acyl-carrier protein] in the cytoplasm. 3-hydroxyacyl-[acyl-carrier-protein] dehydratase (n-C12:0) (EC 4.2.1.59), encoded by g.29670.CDS.64.
- H+ + NADH + trans-Dodec-2-enoyl-[acyl-carrier protein] → Dodecanoyl-ACP (n-C12:0ACP) + NAD+ in the cytoplasm. enoyl-[acyl-carrier-protein] reductase (NADH) (n-C12:0) (EC 1.3.1.9), encoded by g.29670.CDS.661.
- Dodecanoyl-ACP (n-C12:0ACP) + H+ + Malonyl-[acyl-carrier protein] → 3-Oxotetradecanoyl-[acyl-carrier protein] + acyl carrier protein + CO2 in the cytoplasm. 3-oxoacyl-[acyl-carrier-protein] synthase (n-C14:0) (EC 2.3.1.41), encoded by g.29670.CDS.195 and g.29670.CDS.1586.
- 3-Oxotetradecanoyl-[acyl-carrier protein] + H+ + NADPH ⇌ (R)-3-Hydroxytetradecanoyl-[acyl-carrier protein] + NADP+ in the cytoplasm. 3-oxoacyl-[acyl-carrier-protein] reductase (n-C14:0) (EC 1.1.1.100), encoded by g.29670.CDS.1273.
- (R)-3-Hydroxytetradecanoyl-[acyl-carrier protein] → H2O + trans-Tetradec-2-enoyl-[acyl-carrier protein] in the cytoplasm. 3-hydroxyacyl-[acyl-carrier-protein] dehydratase (n-C14:0) (EC 4.2.1.59), encoded by g.29670.CDS.64.
- H+ + NADH + trans-Tetradec-2-enoyl-[acyl-carrier protein] → Myristoyl-ACP (n-C14:0ACP) + NAD+ in the cytoplasm. enoyl-[acyl-carrier-protein] reductase (NADH) (n-C14:0) (EC 1.3.1.9), encoded by g.29670.CDS.661.
- H+ + Malonyl-[acyl-carrier protein] + Myristoyl-ACP (n-C14:0ACP) → 3-Oxohexadecanoyl-[acyl-carrier protein] + acyl carrier protein + CO2 in the cytoplasm. 3-oxoacyl-[acyl-carrier-protein] synthase (n-C16:0) (EC 2.3.1.41), encoded by g.29670.CDS.195 and g.29670.CDS.1586.
- 3-Oxohexadecanoyl-[acyl-carrier protein] + H+ + NADPH ⇌ R-3-hydroxypalmitoyl-[acyl-carrier protein] + NADP+ in the cytoplasm. 3-oxoacyl-[acyl-carrier-protein] reductase (n-C16:0) (EC 1.1.1.100), encoded by g.29670.CDS.1273.
- R-3-hydroxypalmitoyl-[acyl-carrier protein] → H2O + trans-Hexadec-2-enoyl-[acyl-carrier protein] in the cytoplasm. 3-hydroxyacyl-[acyl-carrier-protein] dehydratase (n-C16:0) (EC 4.2.1.59), encoded by g.29670.CDS.64.
- H+ + NADH + trans-Hexadec-2-enoyl-[acyl-carrier protein] → NAD+ + Palmitoyl-ACP (n-C16:0ACP) in the cytoplasm. enoyl-[acyl-carrier-protein] reductase (NADH) (n-C16:0) (EC 1.3.1.9), encoded by g.29670.CDS.661.
- H+ + Malonyl-[acyl-carrier protein] + Palmitoyl-ACP (n-C16:0ACP) → 3-Oxooctadecanoyl-[acyl-carrier protein] + acyl carrier protein + CO2 in the cytoplasm. 3-oxoacyl-[acyl-carrier-protein] synthase (n-C18:0) (EC 2.3.1.41), encoded by g.29670.CDS.1586 and g.29670.CDS.195.
- 3-Oxooctadecanoyl-[acyl-carrier protein] + H+ + NADPH ⇌ (R)-3-Hydroxyoctadecanoyl-[acyl-carrier protein] + NADP+ in the cytoplasm. 3-oxoacyl-[acyl-carrier-protein] reductase (n-C18:0) (EC 1.1.1.100), encoded by g.29670.CDS.1273.
- (R)-3-Hydroxyoctadecanoyl-[acyl-carrier protein] → H2O + trans-octadec-2-enoyl-[acyl-carrier protein] in the cytoplasm. 3-hydroxyacyl-[acyl-carrier-protein] dehydratase (n-C18:0) (EC 4.2.1.59), encoded by g.29670.CDS.64.
- H+ + NADH + trans-octadec-2-enoyl-[acyl-carrier protein] → NAD+ + Octadecanoyl-ACP (n-C18:0ACP) in the cytoplasm. enoyl-[acyl-carrier-protein] reductase (NADH) (n-C18:0) (EC 1.3.1.9), encoded by g.29670.CDS.661.

Subsystem: Fatty acid synthesis